One subsystem of 546.470 (emmamglass/ProbioticsAndWomensHealth), a genome-scale metabolic model of Citrobacter freundii: 18 reactions and 32 genes.
The model file names no subsystems; reactions are grouped by the subsystem or pathway that their identifiers have in BiGG, VMH, KEGG or MetaCyc, so a group may be only a fragment of its pathway.
Identifiers like cyo:CD187_22205 are KEGG genes, often of other species, which seem to stand in for this genome's matching genes.

reaction | equation | compartment | EC | gene rule | PMID
ATP:propanoate adenyltransferase | Propionate + ATP => Propionyladenylate + PPi | cytosol | 6.2.1.1, 6.2.1.17 | cyo:CD187_22205 or hyb:Q5W_03760 or lok:Loa_02491 or cif:AL515_06370 | -
Propionyladenylate:Coa Propionyltransferase | CoA + Propionyladenylate <=> AMP + H+ + Propionyl-CoA | cytosol | 6.2.1.1, 6.2.1.17 | cyo:CD187_22205 or hyb:Q5W_03760 or lok:Loa_02491 or cif:AL515_06370 | -
PTAALT-RXN | Phosphate + Propionyl-CoA <=> CoA + Propionyl phosphate | cytosol | 2.3.1.-, 2.3.1.222, 2.3.1.8 | cpot:FOB25_20490 or rtg:NCTC13098_06494 or cfq:C2U38_16980 | -
ATP:propanoate phosphotransferase | ATP + Propionate <=> Propionyl phosphate + ADP | cytosol | 2.7.2.1, 2.7.2.15 | cfq:C2U38_16975 or cyo:CD187_09130 or cyo:CD187_02965 | -
2-Oxobutanoate formate lyase | CoA + 2-Oxobutyrate <=> Formate + Propionyl-CoA | cytosol | 2.3.1.-, 2.3.1.54 | pds:CAY62_10190 or cyo:CD187_02970 or cyo:CD187_15300 or cpot:FOB25_03545 | -
Propanoate:CoA ligase (ADP-forming) | Propionate + ATP + CoA <=> ADP + Phosphate + Propionyl-CoA | cytosol | 6.2.1.13 | tag:Tagg_0726 | -
Propanoyl-Coa:Oxaloacetate C-Propanoyltransferase | H2O + Oxaloacetate + Propionyl-CoA => CoA + H+ + 2-Methylcitrate | cytosol | 2.3.3.5, 4.1.3.31 | cif:AL515_06360 | -
2-Hydroxybutane-1,2,3-tricarboxylate hydro-lyase | 2-Methylcitrate <=> cis-2-Methylaconitate + H2O | cytosol | 4.2.1.79 | cif:AL515_06365 | -
2-Methylisocitrate Dehydratase | H2O + cis-2-Methylaconitate <=> Methylisocitrate | cytosol | 4.2.1.99 | cpot:FOB25_07025 | -
(2S,3R)-3-Hydroxybutane-1,2,3-tricarboxylate pyruvate-lyase | Methylisocitrate <=> Pyruvate + Succinate | cytosol | 4.1.3.30 | cif:AL515_06355 | -
(S)-Methylmalonyl-Coa Carboxy-Lyase (Propanoyl-Coa-Forming) | D-methylmalonyl-CoA + H+ => CO2 + Propionyl-CoA | cytosol | 4.1.1.41, 4.1.1.94, 7.2.4.3 | cif:AL515_19130 | -
Glycerone-Phosphate Phosphate-Lyase (Methylglyoxal-Forming) | Glycerone-phosphate => Phosphate + 2-Oxopropanal | cytosol | 4.2.3.3 | cyo:CD187_15020 | -
R02528 | NADPH + H+ + 2-Oxopropanal <=> Acetol + NADP | cytosol | 1.1.1.- | cfq:C2U38_21695 | -
Propane-1,2-Diol Hydro-Lyase | (2S)-propane-1,2-diol => H2O + Propanal | cytosol | 4.2.1.28 | cfq:C2U38_15320 or cyo:CD187_09205 or cbra:A6J81_01115 or rgn:RGna_06690 | -
Propane-1,3-diol:NAD+ 1-oxidoreductase | Propanal + NADH + H+ <=> Optal + NAD | cytosol | 1.1.1.1, 1.1.1.202 | yel:LC20_02023 or cpot:FOB25_14570 or cyo:CD187_09155 | -
2-Hydroxybutyrate:NAD+ oxidoreductase | 2-Hydroxybutyrate + NAD <=> NADH + H+ + 2-Oxobutyrate | cytosol | 1.1.1.27 | bpe:BP0379 | -
Propane-1,2-diol:NAD+ oxidoreductase | 1,2-Propanediol + NAD <=> NADH + H+ + L-Lactaldehyde | cytosol | 1.1.1.77 | cyo:CD187_04865 | -
Acetoacetyl-CoA:acetate CoA-transferase | Acetate + Acetoacetyl-CoA <=> Acetyl-CoA + Acetoacetate | cytosol | 2.8.3.-, 2.8.3.8 | cyo:CD187_13345 | -

Genes: cyo:CD187_22205, hyb:Q5W_03760, lok:Loa_02491, cif:AL515_06370, cfq:C2U38_16975, cyo:CD187_09130, cyo:CD187_02965, cif:AL515_19130, cpot:FOB25_20490, rtg:NCTC13098_06494, cfq:C2U38_16980, cyo:CD187_15020, pds:CAY62_10190, cyo:CD187_02970, cyo:CD187_15300, cpot:FOB25_03545, yel:LC20_02023, cpot:FOB25_14570, cyo:CD187_09155, cfq:C2U38_15320, cyo:CD187_09205, cbra:A6J81_01115, rgn:RGna_06690, tag:Tagg_0726, cif:AL515_06365, bpe:BP0379, cyo:CD187_04865, cpot:FOB25_07025, cfq:C2U38_21695, cif:AL515_06355, cif:AL515_06360, cyo:CD187_13345

Subsystem: Propanoate metabolism